One subsystem of 1196159.3 (emmamglass/PATHGENN), a genome-scale metabolic model of Listeria monocytogenes serotype 4b str. 81-0558: 19 reactions and 29 genes.
The model file names no subsystems; reactions are grouped by the subsystem or pathway that their identifiers have in BiGG, VMH, KEGG or MetaCyc, so a group may be only a fragment of its pathway.
Gene identifiers with a prefix, such as puv:PUV_21100, appear to be sequence matches in KEGG and can belong to other species.

1. Shikimate 5-Dehydrogenase, EC 1.1.1.25, 1.1.1.282
   Shikimate + NADP <=> NADPH + H+ + 3-Dehydroshikimate  (cytosol)
   Genes: puv:PUV_21100 or lmf:LMOf2365_1509 or lmo:lmo0490 or lmf:LMOf2365_2269

2. 3-DEHYDROQUINATE-DEHYDRATASE-RXN, EC 4.2.1.10
   5-Dehydroquinate <=> 3-Dehydroshikimate + H2O  (cytosol)
   Genes: puv:PUV_21100 or lmf:LMOf2365_0521

3. L-Arogenate hydro-lyase (decarboxylating), EC 4.2.1.51, 4.2.1.91
   Pretyrosine + H+ => H2O + CO2 + L-Phenylalanine  (cytosol)
   Genes: lmf:LMOf2365_1555 or ror:RORB6_24320 or spt:SPA1000 or mmes:MMSR116_04655 or haa:A5892_18630

4. ATP:shikimate 3-phosphotransferase, EC 2.7.1.71
   ATP + Shikimate <=> ADP + H+ + 3-phosphoshikimate  (cytosol)
   Genes: lmf:LMOf2365_1774

5. 3-Phosphoshikimate 1-Carboxyvinyltransferase, EC 2.5.1.19
   Phosphoenolpyruvate + 3-phosphoshikimate => 5-O--1-Carboxyvinyl-3-phosphoshikimate + Phosphate  (cytosol)
   Genes: lmf:LMOf2365_1952 or emg:BBD33_02220

6. Chorismate Synthase, EC 4.2.3.5
   5-O--1-Carboxyvinyl-3-phosphoshikimate => Phosphate + Chorismate  (cytosol)
   Genes: lmf:LMOf2365_1957

7. ANS, EC 4.1.3.27
   L-Glutamine + Chorismate => Anthranilate + Pyruvate + L-Glutamate + H+  (cytosol)
   Genes: lmf:LMOf2365_1655 or lmf:LMOf2365_1654 or sen:SACE_5354 or lmf:LMOf2365_2736

8. ANPRT, EC 2.4.2.18
   Anthranilate + PRPP => PPi + H+ + N-5-phosphoribosyl-anthranilate  (cytosol)
   Genes: lmf:LMOf2365_1653 or daa:AKL17_1428

9. Pra Isomerase, EC 5.3.1.24
   N-5-phosphoribosyl-anthranilate <=> 1-(2-carboxyphenylamino)-1-deoxyribulose 5-phosphate  (cytosol)
   Genes: lmf:LMOf2365_1651

10. 1-(2-Carboxyphenylamino)-1-deoxy-D-ribulose-5-phosphate, EC 4.1.1.48
   1-(2-carboxyphenylamino)-1-deoxyribulose 5-phosphate + H+ => Indoleglycerol phosphate + H2O + CO2  (cytosol)
   Genes: lmf:LMOf2365_1652

11. (1S,2R)-1-C-(Indol-3-Yl)Glycerol 3-Phosphate D-Glyceraldehyde-3-Phosphate-Lyase, EC 4.1.2.8, 4.2.1.20
   Indoleglycerol phosphate <=> indol + Glyceraldehyde3-phosphate  (cytosol)
   Genes: lmf:LMOf2365_1650 or lmf:LMOf2365_1649

12. L-Serine hydro-lyase (adding indoleglycerol-phosphate), EC 4.2.1.122, 4.2.1.20
   L-Serine + indol => L-Tryptophan + H2O  (cytosol)
   Genes: lmf:LMOf2365_1650 or lmf:LMOf2365_1649

13. Chorismate Pyruvate-Lyase (Amino-Accepting; Anthranilate-Forming), EC 4.1.3.27
   NH3 + Chorismate => H2O + Pyruvate + H+ + Anthranilate  (cytosol)
   Genes: lmf:LMOf2365_1655 or lmf:LMOf2365_1654 or sen:SACE_5354 or lmf:LMOf2365_2736

14. Chorismate Mutase, EC 5.4.99.5
   Chorismate => Prephenate  (cytosol)
   Genes: lmf:LMOf2365_1955 or lmo:lmo1600

15. Prephenate Dehydratase, EC 4.2.1.51, 4.2.1.91
   Prephenate + H+ => H2O + CO2 + Phenylpyruvate  (cytosol)
   Genes: lmf:LMOf2365_1555 or ror:RORB6_24320 or spt:SPA1000 or mmes:MMSR116_04655 or haa:A5892_18630

16. Prephenate Dehydrogenase, EC 1.3.1.12
   NAD + Prephenate => NADH + CO2 + p-hydroxyphenylpyruvate  (cytosol)
   Genes: lmf:LMOf2365_1953

17. L-arogenate:2-oxoglutarate aminotransferase, EC 2.6.1.57, 2.6.1.78
   Oxaloacetate + Pretyrosine <=> L-Aspartate + Prephenate  (cytosol)
   Genes: mdv:C5Q96_00430

18. Dahpsyn-Rxn.N, EC 2.5.1.54, 4.1.2.15
   H2O + Phosphoenolpyruvate + D-Erythrose4-phosphate => DAHP + Phosphate  (cytosol)
   Genes: lmo:lmo1600

19. 3-Dehydroquinate-Synthase-Rxn.D, EC 4.2.3.4
   DAHP => Phosphate + 5-Dehydroquinate  (cytosol)
   Genes: lmf:LMOf2365_1956

Genes: lmf:LMOf2365_1655, lmf:LMOf2365_1654, sen:SACE_5354, lmf:LMOf2365_2736, lmf:LMOf2365_1652, lmf:LMOf2365_1952, emg:BBD33_02220, puv:PUV_21100, lmf:LMOf2365_0521, lmf:LMOf2365_1509, lmo:lmo0490, lmf:LMOf2365_2269, lmf:LMOf2365_1651, lmf:LMOf2365_1555, ror:RORB6_24320, spt:SPA1000, mmes:MMSR116_04655, haa:A5892_18630, lmf:LMOf2365_1957, lmf:LMOf2365_1774, lmf:LMOf2365_1955, lmo:lmo1600, lmf:LMOf2365_1953, lmf:LMOf2365_1653, daa:AKL17_1428, lmf:LMOf2365_1650, lmf:LMOf2365_1649, mdv:C5Q96_00430, lmf:LMOf2365_1956

Subsystem: Phenylalanine, tyrosine and tryptophan biosynthesis